One subsystem of Stanieria-Cyanosphaera (paromita98/RECONSTRUCTION-OF-GENOME-SCALE-METABOLIC-MODEL), a genome-scale metabolic model of Stanieria cyanosphaera: 39 reactions and 4 genes.

- ATP + CoA + Butyrate → PPi + H+ + AMP + Butyryl-CoA in the cytosol. Butanoate:CoA ligase (AMP-forming) (EC 6.2.1.3), no gene assigned. KEGG R01176; MetaNetX MNXR106852.
- ATP + CoA + Palmitate → PPi + H+ + AMP + Palmitoyl-CoA in the cytosol. Palmitate:CoA ligase (AMP-forming) (EC 6.2.1.3), no gene assigned. KEGG R01280; MetaNetX MNXR99153.
- ATP + CoA + fa1 → PPi + AMP + fa1coa in the cytosol. FACOAL140(ISO) (EC 6.2.1.3), no gene assigned.
- ATP + CoA + fa4 → PPi + AMP + fa4coa in the cytosol. FACOAL150(anteiso) (EC 6.2.1.3), no gene assigned.
- ATP + CoA + fa3 → PPi + AMP + fa3coa in the cytosol. FACOAL150(ISO) (EC 6.2.1.3), no gene assigned.
- ATP + CoA + fa6 → PPi + AMP + fa6coa in the cytosol. FACOAL160(ISO) (EC 6.2.1.3), no gene assigned.
- ATP + CoA + fa12 → PPi + AMP + fa12coa in the cytosol. FACOAL170(anteiso) (EC 6.2.1.3), no gene assigned.
- ATP + CoA + fa11 → PPi + AMP + fa11coa in the cytosol. FACOAL170(ISO) (EC 6.2.1.3), no gene assigned.
- H2O + Dodecanoyl-ACP → H+ + ACP + ddca in the cytosol. Dodecanoyl-[acyl-carrier-protein] hydrolase (EC 3.1.2.21), encoded by NC_019748_1_3321211_3323508 or NC_019748_1_4736581_4734368 or NC_019765_1_283490_285493 or NC_019765_1_302594_305059. KEGG R04014; MetaNetX MNXR108591.
- ATP + CoA + ddca → PPi + H+ + AMP + Lauroyl-CoA in the cytosol. acyl-coenzyme A ligase (EC 6.2.1.3), no gene assigned. MetaNetX MNXR120051.
- H2O + Decanoyl-ACP → H+ + ACP + Decanoate in the cytosol. fatty-acyl-ACP hydrolase (EC 3.1.2.14), no gene assigned. KEGG R08158; MetaNetX MNXR111735.
- ATP + CoA + Decanoate → PPi + H+ + AMP + Decanoyl-CoA in the cytosol. fatty-acid--CoA ligase (decanoate), peroxisomal (EC 6.2.1.3), no gene assigned. MetaNetX MNXR118203.
- H2O + Myristoyl-ACP → H+ + ACP + Myristic acid in the cytosol. fatty-acyl-ACP hydrolase (EC 3.1.2.14), no gene assigned. KEGG R08159; MetaNetX MNXR111736.
- ATP + CoA + Myristic acid → PPi + H+ + AMP + Myristoyl-CoA in the cytosol. acyl-coenzyme A ligase (EC 6.2.1.3), no gene assigned.
- H2O + Octanoyl-ACP → H+ + ACP + octanoate in the cytosol. fatty-acyl-ACP hydrolase (EC 3.1.2.14), no gene assigned. KEGG R08157; MetaNetX MNXR111734.
- ATP + CoA + octanoate → PPi + H+ + AMP + Octanoyl-CoA in the cytosol. octanoyl-CoA ligase (EC 6.2.1.3), no gene assigned. MetaNetX MNXR99205.
- ATP [cytosol] + CoA [cytosol] + H+ [extracellular space] + Decanoate [extracellular space] → PPi [cytosol] + 2 H+ [cytosol] + AMP [cytosol] + Decanoyl-CoA [cytosol]. fatty-acid-CoA ligase (decanoate transport via vectoral Co-A coupling) (EC 6.2.1.3), no gene assigned.
- ATP [cytosol] + CoA [cytosol] + H+ [extracellular space] + ddca [extracellular space] → PPi [cytosol] + 2 H+ [cytosol] + AMP [cytosol] + Lauroyl-CoA [cytosol]. fatty-acid-CoA ligase (dodecanoate transport via vectoral Co-A coupling) (EC 6.2.1.3), no gene assigned.
- ATP [cytosol] + CoA [cytosol] + H+ [extracellular space] + Myristic acid [extracellular space] → PPi [cytosol] + 2 H+ [cytosol] + AMP [cytosol] + Myristoyl-CoA [cytosol]. fatty-acid-CoA ligase (tetradecanoate transport via vectoral Co-A coupling) (EC 6.2.1.3), no gene assigned.
- ATP [cytosol] + CoA [cytosol] + H+ [extracellular space] + tetradecenoate [extracellular space] → PPi [cytosol] + H+ [cytosol] + AMP [cytosol] + Tetradecenoyl-CoA [cytosol]. fatty-acid-CoA ligase (tetradecenoate transport via vectoral Co-A coupling) (EC 6.2.1.3), no gene assigned.
- ATP [cytosol] + CoA [cytosol] + H+ [extracellular space] + Palmitate [extracellular space] → PPi [cytosol] + 2 H+ [cytosol] + AMP [cytosol] + Palmitoyl-CoA [cytosol]. fatty-acid-CoA ligase (hexadecanoate transport via vectoral Co-A coupling) (EC 6.2.1.3), no gene assigned.
- ATP [cytosol] + CoA [cytosol] + H+ [extracellular space] + hexadecenoate [extracellular space] → PPi [cytosol] + H+ [cytosol] + AMP [cytosol] + Hexadecenoyl-CoA [cytosol]. fatty-acid-CoA ligase (hexadecenoate transport via vectoral Co-A coupling) (EC 6.2.1.3), no gene assigned.
- ATP [cytosol] + CoA [cytosol] + H+ [extracellular space] + ocdca [extracellular space] → PPi [cytosol] + 2 H+ [cytosol] + AMP [cytosol] + strcoa [cytosol]. fatty-acid-CoA ligase (octadecanoate transport via vectoral Co-A coupling) (EC 6.2.1.3), no gene assigned.
- ATP [cytosol] + CoA [cytosol] + H+ [extracellular space] + octadecenoate [extracellular space] → PPi [cytosol] + H+ [cytosol] + AMP [cytosol] + Octadecenoyl-CoA [cytosol]. fatty-acid-CoA ligase (octadecenoate transport via vectoral Co-A coupling) (EC 6.2.1.3), no gene assigned.
- ATP [cytosol] + CoA [cytosol] + H+ [extracellular space] + Hexanoate [extracellular space] → PPi [cytosol] + 2 H+ [cytosol] + AMP [cytosol] + Hexanoyl-CoA [cytosol]. fatty-acid-CoA ligase (hexanoate transport via vectoral Co-A coupling) (EC 6.2.1.3), no gene assigned.
- ATP [cytosol] + CoA [cytosol] + H+ [extracellular space] + octanoate [extracellular space] → PPi [cytosol] + 2 H+ [cytosol] + AMP [cytosol] + Octanoyl-CoA [cytosol]. fatty-acid-CoA ligase (octanoate transport via vectoral Co-A coupling) (EC 6.2.1.3), no gene assigned.
- ATP + CoA + octadecynoate → PPi + AMP + Octadecynoyl-CoA in the cytosol. fatty-acid--CoA ligase (octadecynoate) (EC 6.2.1.3), no gene assigned.
- H2O + Octadecanoyl-ACP → H+ + ACP + ocdca in the cytosol. fatty-acyl-ACP hydrolase (EC 3.1.2.14), no gene assigned.
- ATP + CoA + ocdca → PPi + H+ + AMP + strcoa in the cytosol. acyl-coenzyme A ligase (EC 6.2.1.3), no gene assigned. MetaNetX MNXR99164.
- ATP + CoA + Fatty acid (Iso-C16:1) ⇌ PPi + H+ + AMP + Iso-C16:1 CoA in the cytosol. fatty-acid--CoA ligase (Iso-C16:1) (EC 6.2.1.3), no gene assigned.
- ATP + CoA + Fatty acid (Anteiso-C17:1) ⇌ PPi + H+ + AMP + Anteiso-C17:1 CoA in the cytosol. fatty-acid--CoA ligase (anteiso-C17:1) (EC 6.2.1.3), no gene assigned.
- ATP + CoA + Fatty acid (Iso-C17:1) ⇌ PPi + H+ + AMP + Iso-C17:1 CoA in the cytosol. fatty-acid--CoA ligase (Iso-C17:1) (EC 6.2.1.3), no gene assigned.
- ATP + CoA + fa1 → PPi + AMP + Iso-C14:0 CoA in the cytosol. fatty-acid--CoA ligase (Iso-C14:0) (EC 6.2.1.3), no gene assigned.
- ATP + CoA + fa4 → PPi + AMP + Anteiso-C15:0 CoA in the cytosol. fatty-acid--CoA ligase (anteiso-C15:0) (EC 6.2.1.3), no gene assigned.
- ATP + CoA + fa3 → PPi + AMP + Iso-C15:0 CoA in the cytosol. fatty-acid--CoA ligase (Iso-C15:0) (EC 6.2.1.3), no gene assigned.
- ATP + CoA + fa6 → PPi + AMP + Iso-C16:0 CoA in the cytosol. fatty-acid--CoA ligase (Iso-C16:0) (EC 6.2.1.3), no gene assigned.
- ATP + CoA + fa11 → PPi + AMP + Iso-C17:0 CoA in the cytosol. fatty-acid--CoA ligase (Iso-C17:0) (EC 6.2.1.3), no gene assigned.
- ATP + CoA + Oleate → PPi + H+ + AMP + cis-octadec-9-enoyl-coa in the cytosol. acyl coa transferase (c18:1(c9)) (EC 6.2.1.3), no gene assigned. MetaNetX MNXR122919.
- H2O + Stearoyl-[acyl-carrier protein] → H+ + ACP + ocdca in the cytosol. RXN-9548 (EC 3.1.2.14), no gene assigned.

Subsystem: oleate biosynthesis I (plants)